SRR9221974.asm1 (Gibbons-Lab/2021_microbiome_course_data): Transport, Inner Membrane (part 2 of 2)
Organism: an organism or community that the file does not name
181 reactions and 119 genes.
The model file names no subsystems; reactions are grouped by the subsystem or pathway that their identifiers have in BiGG, VMH, KEGG or MetaCyc, so a group may be only a fragment of its pathway.

96. Nitrogen exchange, diffusion (periplasm)
   Nitrogen [periplasm] ⇌ Nitrogen [cytosol]
   MetaNetX MNXR101799

97. Ammonia transport out via proton antiport
   H+ [periplasm] + Ammonium [cytosol] → H+ [cytosol] + Ammonium [periplasm]
   Genes: k79_32_32

98. NMN permease (periplasm)
   NMN [periplasm] → NMN [cytosol]
   Genes: k79_126_2
   Rhea 28482, 28483; MetaNetX MNXR101972

99. Nitrate transport via ABC system (periplasm), EC 3.6.3.26
   ATP [cytosol] + H2O [cytosol] + Nitrate [periplasm] → ADP [cytosol] + H+ [cytosol] + Nitrate [cytosol] + Phosphate [cytosol]
   Genes: k79_116_41 or k79_45_58 or (k79_116_41 and k79_45_58) or (k79_45_57 and k79_45_58) or (k79_116_41 and k79_45_57 and k79_45_58)
   Rhea 13181, 13182; MetaNetX MNXR101991

100. Ornithine transport via ABC system (periplasm), EC 3.6.3.21
   ATP [cytosol] + H2O [cytosol] + Ornithine [periplasm] → ADP [cytosol] + H+ [cytosol] + Ornithine [cytosol] + Phosphate [cytosol]
   Genes: k79_115_10 or k79_83_145 or (k79_115_10 and k79_127_48) or (k79_115_10 and k79_20_5) or (k79_115_10 and k79_127_50 and k79_84_9)
   Rhea 29883, 29884; MetaNetX MNXR102222

101. Phosphatidate transport via ABC system (n-C12:0, periplasm)
   ATP [cytosol] + H2O [cytosol] + 1,2-didodecanoyl-sn-glycerol 3-phosphate [cytosol] → ADP [cytosol] + H+ [cytosol] + 1,2-didodecanoyl-sn-glycerol 3-phosphate [periplasm] + Phosphate [cytosol]
   Genes: k79_101_11
   MetaNetX MNXR102304

102. Phosphatidate transport via ABC system (n-C14:0, periplasm)
   ATP [cytosol] + H2O [cytosol] + 1,2-ditetradecanoyl-sn-glycerol 3-phosphate [cytosol] → ADP [cytosol] + H+ [cytosol] + 1,2-ditetradecanoyl-sn-glycerol 3-phosphate [periplasm] + Phosphate [cytosol]
   Genes: k79_101_11
   MetaNetX MNXR102305

103. Phosphatidate transport via ABC system (n-C14:1, periplasm)
   ATP [cytosol] + H2O [cytosol] + 1,2-ditetradec-7-enoyl-sn-glycerol 3-phosphate [cytosol] → ADP [cytosol] + H+ [cytosol] + 1,2-ditetradec-7-enoyl-sn-glycerol 3-phosphate [periplasm] + Phosphate [cytosol]
   Genes: k79_101_11
   MetaNetX MNXR102306

104. Phosphatidate transport via ABC system (n-C16:0, periplasm)
   ATP [cytosol] + H2O [cytosol] + 1,2-dihexadecanoyl-sn-glycerol 3-phosphate [cytosol] → ADP [cytosol] + H+ [cytosol] + 1,2-dihexadecanoyl-sn-glycerol 3-phosphate [periplasm] + Phosphate [cytosol]
   Genes: k79_101_11
   MetaNetX MNXR102307

105. Phosphatidate transport via ABC system (n-C16:1, periplasm)
   ATP [cytosol] + H2O [cytosol] + 1,2-dihexadec-9-enoyl-sn-glycerol 3-phosphate [cytosol] → ADP [cytosol] + H+ [cytosol] + 1,2-dihexadec-9-enoyl-sn-glycerol 3-phosphate [periplasm] + Phosphate [cytosol]
   Genes: k79_101_11
   MetaNetX MNXR102308

106. Phosphatidate transport via ABC system (n-C18:0, periplasm)
   ATP [cytosol] + H2O [cytosol] + 1,2-dioctadecanoyl-sn-glycerol 3-phosphate [cytosol] → ADP [cytosol] + H+ [cytosol] + 1,2-dioctadecanoyl-sn-glycerol 3-phosphate [periplasm] + Phosphate [cytosol]
   Genes: k79_101_11
   MetaNetX MNXR102309

107. Phosphatidate transport via ABC system (n-C18:1, periplasm)
   ATP [cytosol] + H2O [cytosol] + 1,2-dioctadec-11-enoyl-sn-glycerol 3-phosphate [cytosol] → ADP [cytosol] + H+ [cytosol] + 1,2-dioctadec-11-enoyl-sn-glycerol 3-phosphate [periplasm] + Phosphate [cytosol]
   Genes: k79_101_11
   MetaNetX MNXR102310

108. Phosphatidylethanolamine transport via ABC system (n-C12:0, periplasm)
   ATP [cytosol] + H2O [cytosol] + Phosphatidylethanolamine (didodecanoyl, n-C12:0) [cytosol] → ADP [cytosol] + H+ [cytosol] + Phosphatidylethanolamine (didodecanoyl, n-C12:0) [periplasm] + Phosphate [cytosol]
   Genes: k79_101_11
   MetaNetX MNXR102441

109. Phosphatidylethanolamine transport via ABC system (n-C14:1, periplasm)
   ATP [cytosol] + H2O [cytosol] + Phosphatidylethanolamine (ditetradec-7-enoyl, n-C14:1) [cytosol] → ADP [cytosol] + H+ [cytosol] + Phosphatidylethanolamine (ditetradec-7-enoyl, n-C14:1) [periplasm] + Phosphate [cytosol]
   Genes: k79_101_11
   MetaNetX MNXR102443

110. Phosphatidylethanolamine transport via ABC system (n-C16:1, periplasm)
   ATP [cytosol] + H2O [cytosol] + Phosphatidylethanolamine (dihexadec-9enoyl, n-C16:1) [cytosol] → ADP [cytosol] + H+ [cytosol] + Phosphatidylethanolamine (dihexadec-9enoyl, n-C16:1) [periplasm] + Phosphate [cytosol]
   Genes: k79_101_11
   MetaNetX MNXR102445

111. Phosphatidylglycerol transport via ABC system (n-C12:0, periplasm)
   ATP [cytosol] + H2O [cytosol] + Phosphatidylglycerol (didodecanoyl, n-C12:0) [cytosol] → ADP [cytosol] + H+ [cytosol] + Phosphatidylglycerol (didodecanoyl, n-C12:0) [periplasm] + Phosphate [cytosol]
   Genes: k79_101_11
   MetaNetX MNXR102516

112. Phosphatidylglycerol transport via ABC system (n-C14:0, periplasm)
   ATP [cytosol] + H2O [cytosol] + Phosphatidylglycerol (ditetradecanoyl, n-C14:0) [cytosol] → ADP [cytosol] + H+ [cytosol] + Phosphatidylglycerol (ditetradecanoyl, n-C14:0) [periplasm] + Phosphate [cytosol]
   Genes: k79_101_11
   MetaNetX MNXR102517

113. Phosphatidylglycerol transport via ABC system (n-C14:1, periplasm)
   ATP [cytosol] + H2O [cytosol] + Phosphatidylglycerol (ditetradec-7-enoyl, n-C14:1) [cytosol] → ADP [cytosol] + H+ [cytosol] + Phosphatidylglycerol (ditetradec-7-enoyl, n-C14:1) [periplasm] + Phosphate [cytosol]
   Genes: k79_101_11
   MetaNetX MNXR102518

114. Phosphatidylglycerol transport via ABC system (n-C16:0, periplasm)
   ATP [cytosol] + H2O [cytosol] + Phosphatidylglycerol (dihexadecanoyl, n-C16:0) [cytosol] → ADP [cytosol] + H+ [cytosol] + Phosphatidylglycerol (dihexadecanoyl, n-C16:0) [periplasm] + Phosphate [cytosol]
   Genes: k79_101_11
   MetaNetX MNXR102519

115. Phosphatidylglycerol transport via ABC system (n-C16:1, periplasm)
   ATP [cytosol] + H2O [cytosol] + Phosphatidylglycerol (dihexadec-9-enoyl, n-C16:1) [cytosol] → ADP [cytosol] + H+ [cytosol] + Phosphatidylglycerol (dihexadec-9-enoyl, n-C16:1) [periplasm] + Phosphate [cytosol]
   Genes: k79_101_11
   MetaNetX MNXR102520

116. Phosphatidylglycerol transport via ABC system (n-C18:0, periplasm)
   ATP [cytosol] + H2O [cytosol] + Phosphatidylglycerol (dioctadecanoyl, n-C18:0) [cytosol] → ADP [cytosol] + H+ [cytosol] + Phosphatidylglycerol (dioctadecanoyl, n-C18:0) [periplasm] + Phosphate [cytosol]
   Genes: k79_101_11
   MetaNetX MNXR102521

117. Phosphatidylglycerol transport via ABC system (n-C18:1, periplasm)
   ATP [cytosol] + H2O [cytosol] + Phosphatidylglycerol (dioctadec-11-enoyl, n-C18:1) [cytosol] → ADP [cytosol] + H+ [cytosol] + Phosphatidylglycerol (dioctadec-11-enoyl, n-C18:1) [periplasm] + Phosphate [cytosol]
   Genes: k79_101_11
   MetaNetX MNXR102524

118. Phosphatidylglycerophosphate transport via ABC system (n-C12:0, periplasm)
   ATP [cytosol] + H2O [cytosol] + Phosphatidylglycerophosphate (didodecanoyl, n-C12:0) [cytosol] → ADP [cytosol] + H+ [cytosol] + Phosphatidylglycerophosphate (didodecanoyl, n-C12:0) [periplasm] + Phosphate [cytosol]
   Genes: k79_101_11
   MetaNetX MNXR102550

119. Phosphatidylglycerophosphate transport via ABC system (n-C14:0, periplasm)
   ATP [cytosol] + H2O [cytosol] + Phosphatidylglycerophosphate (ditetradecanoyl, n-C14:0) [cytosol] → ADP [cytosol] + H+ [cytosol] + Phosphatidylglycerophosphate (ditetradecanoyl, n-C14:0) [periplasm] + Phosphate [cytosol]
   Genes: k79_101_11
   MetaNetX MNXR102551

120. Phosphatidylglycerophosphate transport via ABC system (n-C14:1, periplasm)
   ATP [cytosol] + H2O [cytosol] + Phosphatidylglycerophosphate (ditetradec-7-enoyl, n-C14:1) [cytosol] → ADP [cytosol] + H+ [cytosol] + Phosphatidylglycerophosphate (ditetradec-7-enoyl, n-C14:1) [periplasm] + Phosphate [cytosol]
   Genes: k79_101_11
   MetaNetX MNXR102552

121. Phosphatidylglycerophosphate transport via ABC system (n-C16:0, periplasm)
   ATP [cytosol] + H2O [cytosol] + Phosphatidylglycerophosphate (dihexadecanoyl, n-C16:0) [cytosol] → ADP [cytosol] + H+ [cytosol] + Phosphatidylglycerophosphate (dihexadecanoyl, n-C16:0) [periplasm] + Phosphate [cytosol]
   Genes: k79_101_11
   MetaNetX MNXR102553

122. Phosphatidylglycerophosphate transport via ABC system (n-C16:1, periplasm)
   ATP [cytosol] + H2O [cytosol] + Phosphatidylglycerophosphate (dihexadec-9-enoyl, n-C16:1) [cytosol] → ADP [cytosol] + H+ [cytosol] + Phosphatidylglycerophosphate (dihexadec-9-enoyl, n-C16:1) [periplasm] + Phosphate [cytosol]
   Genes: k79_101_11
   MetaNetX MNXR102554

123. Phosphatidylglycerophosphate transport via ABC system (n-C18:0, periplasm)
   ATP [cytosol] + H2O [cytosol] + Phosphatidylglycerophosphate (dioctadecanoyl, n-C18:0) [cytosol] → ADP [cytosol] + H+ [cytosol] + Phosphatidylglycerophosphate (dioctadecanoyl, n-C18:0) [periplasm] + Phosphate [cytosol]
   Genes: k79_101_11
   MetaNetX MNXR102555

124. Phosphatidylglycerophosphate transport via ABC system (n-C18:1, periplasm)
   ATP [cytosol] + H2O [cytosol] + Phosphatidylglycerophosphate (dioctadec-11-enoyl, n-C18:1) [cytosol] → ADP [cytosol] + H+ [cytosol] + Phosphatidylglycerophosphate (dioctadec-11-enoyl, n-C18:1) [periplasm] + Phosphate [cytosol]
   Genes: k79_101_11
   MetaNetX MNXR102558

125. Phosphate transport in via three Na+ symporter (periplasm)
   3 Sodium [periplasm] + Phosphate [periplasm] → 3 Sodium [cytosol] + Phosphate [cytosol]
   Genes: k79_65_33
   MetaNetX MNXR102874

126. L-Prolinylglycine (Pro-Gly) transport via ABC system (periplasm)
   ATP [cytosol] + H2O [cytosol] + L-Prolinylglycine [periplasm] → ADP [cytosol] + H+ [cytosol] + Phosphate [cytosol] + L-Prolinylglycine [cytosol]
   Genes: (k79_123_18 and k79_123_19 and k79_123_20 and k79_123_21) or (k79_114_59 and k79_123_18 and k79_123_19 and k79_123_20 and k79_123_21) or (k79_123_18 and k79_123_19 and k79_123_20 and k79_123_21 and k79_123_22) or (k79_123_18 and k79_123_19 and k79_123_20 and k79_123_21 and k79_39_21)
   MetaNetX MNXR103190

127. L-proline transport via ABC system (periplasm)
   ATP [cytosol] + H2O [cytosol] + L-Proline [periplasm] → ADP [cytosol] + H+ [cytosol] + Phosphate [cytosol] + L-Proline [cytosol]
   Genes: k79_116_41 or k79_129_52 or k79_47_20 or k79_47_33 or (k79_115_11 and k79_20_6)
   Rhea 29815, 29816; MetaNetX MNXR103210

128. Pseudouridine transport via permease
   Pseudouridine [periplasm] → Pseudouridine [cytosol]
   Genes: k79_35_162

129. Putrescine transport via ABC system (periplasm), EC 3.6.3.31
   ATP [cytosol] + H2O [cytosol] + Putrescine [periplasm] → ADP [cytosol] + H+ [cytosol] + Phosphate [cytosol] + Putrescine [cytosol]
   Genes: k79_68_28 or k79_68_30 or (k79_129_22 and k79_68_30) or (k79_123_65 and k79_129_23 and k79_68_29) or (k79_68_28 and k79_68_29 and k79_68_30) or (k79_129_25 and k79_68_28 and k79_68_29 and k79_68_30) or (k79_68_27 and k79_68_28 and k79_68_29 and k79_68_30)
   Rhea 29995, 29996; MetaNetX MNXR103338

130. D-ribose transport via ABC system (periplasm), EC 3.6.3.17
   ATP [cytosol] + H2O [cytosol] + D-Ribose [periplasm] → ADP [cytosol] + H+ [cytosol] + Phosphate [cytosol] + D-Ribose [cytosol]
   Genes: k79_129_77 or k79_79_29
   Rhea 29903, 29904; MetaNetX MNXR104034

131. Salmochelin S4 transport via ABC system periplasm
   ATP [cytosol] + H2O [cytosol] + Salmochelin-S4 [cytosol] → ADP [cytosol] + H+ [cytosol] + Phosphate [cytosol] + Salmochelin-S4 [periplasm]
   Genes: k79_101_11 or k79_84_166
   MetaNetX MNXR104260

132. Sulfite transport via ABC system (periplasm)
   ATP [cytosol] + H2O [cytosol] + Sulfite [periplasm] → ADP [cytosol] + H+ [cytosol] + Phosphate [cytosol] + Sulfite [cytosol]
   Genes: k79_123_65 or (k79_45_58 and k79_78_45)
   MetaNetX MNXR104458

133. Sucrose transport via PEP:Pyr  (periplasm)
   Phosphoenolpyruvate [cytosol] + Sucrose [periplasm] → Pyruvate [cytosol] + Sucrose 6-phosphate [cytosol]
   Genes: k79_83_128 or (k79_123_73 and k79_123_75) or (k79_123_73 and k79_123_75 and k79_35_109)
   MetaNetX MNXR104643

134. D Tagatose transport via PEPPyr PTS periplasm
   Phosphoenolpyruvate [cytosol] + D-Tagatose [periplasm] → Pyruvate [cytosol] + D-Tagatose-1-phosphate [cytosol]
   Genes: k79_123_73 and k79_124_30
   MetaNetX MNXR104711

135. Thymidine transport in via proton symport (periplasm)
   H+ [periplasm] + Thymidine [periplasm] → H+ [cytosol] + Thymidine [cytosol]
   Genes: k79_35_162
   Rhea 29955, 29956; MetaNetX MNXR104818

136. L-threonine transport via ABC system (periplasm)
   ATP [cytosol] + H2O [cytosol] + L-Threonine [periplasm] → ADP [cytosol] + H+ [cytosol] + Phosphate [cytosol] + L-Threonine [cytosol]
   Genes: k79_119_86 or k79_129_52 or k79_84_161
   MetaNetX MNXR104849

137. Trinitrotoluene transport via diffusion  periplasm to cytosol  irreversible
   2 4 6 Trinitrotoluene [periplasm] → 2 4 6 Trinitrotoluene [cytosol]

138. Trehalose transport via PEP:Pyr PTS (periplasm), EC 2.7.1.69
   Phosphoenolpyruvate [cytosol] + Trehalose [periplasm] → Pyruvate [cytosol] + Alpha,alpha'-Trehalose 6-phosphate [cytosol]
   Genes: (k79_123_73 and k79_123_75) or (k79_123_75 and k79_129_63) or (k79_123_73 and k79_123_75 and k79_129_63)
   MetaNetX MNXR104931

139. Uric acid transporter
   H+ [periplasm] + Urate [periplasm] → H+ [cytosol] + Urate [cytosol]
   Genes: k79_32_7

140. Uracil transport in via proton symport (periplasm)
   H+ [periplasm] + Uracil [periplasm] → H+ [cytosol] + Uracil [cytosol]
   Genes: k79_32_7 or k79_45_24
   Rhea 29239, 29240; MetaNetX MNXR105148

141. Urea transport via facilitate diffusion (periplasm)
   Urea [periplasm] ⇌ Urea [cytosol]
   Rhea 32799, 32800; MetaNetX MNXR105156

142. Xanthine transport in via proton symport (periplasm)
   H+ [periplasm] + Xanthine [periplasm] → H+ [cytosol] + Xanthine [cytosol]
   Genes: k79_32_7 or k79_45_24
   Rhea 29663, 29664; MetaNetX MNXR105227

143. Xanthine reversible transport (periplasm)
   Xanthine [periplasm] ⇌ Xanthine [cytosol]
   MetaNetX MNXR105226

144. D-xylose transport via ABC system (periplasm)
   ATP [cytosol] + H2O [cytosol] + D-Xylose [periplasm] → ADP [cytosol] + H+ [cytosol] + Phosphate [cytosol] + D-Xylose [cytosol]
   Genes: k79_79_29
   Rhea 29899, 29900; MetaNetX MNXR105268

145. D-xylose transport in via proton symport (periplasm)
   H+ [periplasm] + D-Xylose [periplasm] → H+ [cytosol] + D-Xylose [cytosol]
   Genes: k79_108_30
   Rhea 28959, 28960; MetaNetX MNXR105271

146. Cadmium (Cd+2) transport out via proton antiport (periplasm)
   Cadmium [cytosol] + H+ [periplasm] + Potassium [periplasm] → Cadmium [periplasm] + H+ [cytosol] + Potassium [cytosol]
   Genes: k79_35_148
   MetaNetX MNXR96498

147. Ammonium transport out via K+ antiport (periplasm)
   Potassium [cytosol] + Ammonium [periplasm] → Potassium [periplasm] + Ammonium [cytosol]
   Genes: k79_84_156
   MetaNetX MNXR101952

148. Cobalt transport out via proton antiporter (periplasm)
   Co2+ [cytosol] + H+ [periplasm] + Potassium [periplasm] → Co2+ [periplasm] + H+ [cytosol] + Potassium [cytosol]
   Genes: k79_35_148
   MetaNetX MNXR96822

149. Iron(II) transport out via antiport (periplasm)
   Fe2+ [cytosol] + H+ [periplasm] + Potassium [periplasm] → Fe2+ [periplasm] + H+ [cytosol] + Potassium [cytosol]
   Genes: k79_35_148
   MetaNetX MNXR99507

150. Iron (II) transport via ABC system (GTP) (periplasm)
   Fe2+ [periplasm] + GTP [cytosol] + H2O [cytosol] → Fe2+ [cytosol] + GDP [cytosol] + H+ [cytosol] + Phosphate [cytosol]
   Genes: k79_23_1 or k79_54_81
   MetaNetX MNXR99502

151. Nickel transport out via antiport (periplasm)
   H+ [periplasm] + Potassium [periplasm] + Nickel [cytosol] → H+ [cytosol] + Potassium [cytosol] + Nickel [periplasm]
   Genes: k79_35_148
   MetaNetX MNXR101957

152. Zinc transport out via antiport (periplasm)
   H+ [periplasm] + Potassium [periplasm] + Zinc [cytosol] → H+ [cytosol] + Potassium [cytosol] + Zinc [periplasm]
   Genes: k79_35_148
   MetaNetX MNXR105279

153. D-carnitine transport via ABC system (periplasm)
   ATP [cytosol] + D-Carnitine [periplasm] + H2O [cytosol] → ADP [cytosol] + D-Carnitine [cytosol] + H+ [cytosol] + Phosphate [cytosol]
   Genes: k79_129_52 or k79_47_33
   MetaNetX MNXR96902

154. L-carnitine/D-carnitine antiporter (periplasm)
   D-Carnitine [cytosol] + L-Carnitine [periplasm] → D-Carnitine [periplasm] + L-Carnitine [cytosol]
   MetaNetX MNXR96909

155. Chromate transport via ABC system (periplasm)
   ATP [cytosol] + Chromate [periplasm] + H2O [cytosol] → ADP [cytosol] + Chromate [cytosol] + H+ [cytosol] + Phosphate [cytosol]
   Genes: k79_123_65 or (k79_45_58 and k79_78_45)
   MetaNetX MNXR96912

156. Chromate transport out via proton antiport (cytoplasm to periplasm)
   Chromate [cytosol] + H+ [periplasm] → Chromate [periplasm] + H+ [cytosol]
   Genes: k79_128_42
   MetaNetX MNXR96913

157. L-cysteine export via ABC system (cytoplasm to periplasm), EC 3.6.3.21
   ATP [cytosol] + L-Cysteine [cytosol] + H2O [cytosol] → ADP [cytosol] + L-Cysteine [periplasm] + H+ [cytosol] + Phosphate [cytosol]
   Genes: (k79_101_10 and k79_78_96) or (k79_78_96 and k79_84_167) or (k79_78_96 and k79_84_39)
   Rhea 29783, 29784; MetaNetX MNXR97026

158. L-cysteine uptake via ABC system (periplasm), EC 3.6.3.21
   ATP [cytosol] + L-Cysteine [periplasm] + H2O [cytosol] → ADP [cytosol] + L-Cysteine [cytosol] + H+ [cytosol] + Phosphate [cytosol]
   Genes: (k79_127_50 and k79_20_6 and k79_84_9) or (k79_127_50 and k79_84_10 and k79_84_9)
   Rhea 29783, 29784; MetaNetX MNXR97025

159. Formate transport via proton symport (uptake only, periplasm)
   Formate [periplasm] + H+ [periplasm] → Formate [cytosol] + H+ [cytosol]
   Genes: k79_99_103
   MetaNetX MNXR99621

160. Formate transport via diffusion (cytoplasm to periplasm)
   Formate [cytosol] → Formate [periplasm]
   Genes: k79_99_103
   Rhea 29679, 29680; MetaNetX MNXR99620

161. Glycine betaine transport via ABC system (periplasm)
   ATP [cytosol] + Glycine betaine [periplasm] + H2O [cytosol] → ADP [cytosol] + Glycine betaine [cytosol] + H+ [cytosol] + Phosphate [cytosol]
   Genes: k79_116_41 or k79_129_78 or k79_35_157 or k79_39_5 or k79_39_54 or k79_47_33
   Rhea 32783, 32784; MetaNetX MNXR100314

162. Glycine betaine transport via proton antiport (periplasm)
   Glycine betaine [cytosol] + H+ [periplasm] → Glycine betaine [periplasm] + H+ [cytosol]

163. Glutathione export via ABC system (cytoplasm to periplasm)
   ATP [cytosol] + Reduced glutathione [cytosol] + H2O [cytosol] → ADP [cytosol] + Reduced glutathione [periplasm] + H+ [cytosol] + Phosphate [cytosol]
   Genes: k79_101_11 or (k79_101_10 and k79_78_96) or (k79_78_96 and k79_84_167) or (k79_78_96 and k79_84_39)
   Rhea 29787, 29788; MetaNetX MNXR100447

164. Reduced glutathione via ABC system (periplasm)
   ATP [cytosol] + Reduced glutathione [periplasm] + H2O [cytosol] → ADP [cytosol] + Reduced glutathione [cytosol] + H+ [cytosol] + Phosphate [cytosol]
   Genes: (k79_114_59 and k79_123_21 and k79_39_23 and k79_39_25) or (k79_123_21 and k79_123_22 and k79_15_81 and k79_39_23) or (k79_123_21 and k79_123_22 and k79_39_23 and k79_39_25)
   Rhea 29787, 29788; MetaNetX MNXR100448

165. L-isoleucine transport via ABC system (periplasm)
   ATP [cytosol] + H2O [cytosol] + L-Isoleucine [periplasm] → ADP [cytosol] + H+ [cytosol] + L-Isoleucine [cytosol] + Phosphate [cytosol]
   Genes: k79_119_86 or k79_129_52 or k79_32_51 or k79_84_161 or (k79_115_11 and k79_20_6)
   Rhea 29819, 29820; MetaNetX MNXR100821

166. L-isoleucine transport out via proton antiport (periplasm)
   H+ [periplasm] + L-Isoleucine [cytosol] → H+ [cytosol] + L-Isoleucine [periplasm]
   Genes: k79_78_100

167. L-isoleucine reversible transport via proton symport (periplasm)
   H+ [periplasm] + L-Isoleucine [periplasm] → H+ [cytosol] + L-Isoleucine [cytosol]
   Genes: k79_35_191
   MetaNetX MNXR100822

168. L-leucine transport via ABC system (periplasm)
   ATP [cytosol] + H2O [cytosol] + L-Leucine [periplasm] → ADP [cytosol] + H+ [cytosol] + L-Leucine [cytosol] + Phosphate [cytosol]
   Genes: k79_119_86 or k79_129_52 or k79_32_51 or k79_47_20 or k79_84_161 or (k79_115_11 and k79_20_6)
   Rhea 29807, 29808; MetaNetX MNXR101054

169. L-leucine transport out via proton antiport (periplasm)
   H+ [periplasm] + L-Leucine [cytosol] → H+ [cytosol] + L-Leucine [periplasm]
   Genes: k79_78_100

170. L-leucine reversible transport via proton symport (periplasm)
   H+ [periplasm] + L-Leucine [periplasm] → H+ [cytosol] + L-Leucine [cytosol]
   Genes: k79_35_191
   MetaNetX MNXR101055

171. L-methionine transport via ABC system (periplasm)
   ATP [cytosol] + H2O [cytosol] + L-Methionine [periplasm] → ADP [cytosol] + H+ [cytosol] + L-Methionine [cytosol] + Phosphate [cytosol]
   Genes: (k79_115_11 and k79_20_6) or (k79_83_144 and k79_83_145) or (k79_47_31 and k79_47_32 and k79_47_33) or (k79_47_33 and k79_83_143 and k79_83_144) or (k79_83_143 and k79_83_144 and k79_83_145)
   Rhea 29779, 29780; MetaNetX MNXR101489

172. L-methionine tranport out via proton antiport (periplasm)
   H+ [periplasm] + L-Methionine [cytosol] → H+ [cytosol] + L-Methionine [periplasm]
   Genes: k79_78_100

173. Manganese transport in via permease (no H+)
   Manganese [cytosol] → Manganese [periplasm]
   Genes: k79_45_2

174. Manganese (Mn+2) transport in via proton symport (periplasm)
   H+ [periplasm] + Manganese [periplasm] → H+ [cytosol] + Manganese [cytosol]
   Genes: k79_129_75
   Rhea 29007, 29008; MetaNetX MNXR101681

175. Protoheme transport via ABC system  periplasm to cytosol
   ATP [cytosol] + H2O [cytosol] + Protoheme [periplasm] → ADP [cytosol] + H+ [cytosol] + Protoheme [cytosol] + Phosphate [cytosol]
   Genes: k79_77_64

176. Protoheme transport via ABC system (periplasm), EC 3.6.3.41
   ATP [cytosol] + H2O [cytosol] + Protoheme [cytosol] → ADP [cytosol] + H+ [cytosol] + Protoheme [periplasm] + Phosphate [cytosol]
   Rhea 19261, 19262; MetaNetX MNXR102624

177. Spermidine transport via ABC system (periplasm), EC 3.6.3.31
   ATP [cytosol] + H2O [cytosol] + Spermidine [periplasm] → ADP [cytosol] + H+ [cytosol] + Phosphate [cytosol] + Spermidine [cytosol]
   Genes: k79_68_28 or (k79_129_22 and k79_68_30) or (k79_123_65 and k79_129_23 and k79_68_29) or (k79_68_27 and k79_68_28 and k79_68_29 and k79_68_30)
   Rhea 29999, 30000; MetaNetX MNXR104494

178. Spermidine transport out via proton antiport (periplasm)
   H+ [periplasm] + Spermidine [cytosol] → H+ [cytosol] + Spermidine [periplasm]
   Rhea 28735, 28736; MetaNetX MNXR104497

179. L-valine transport via ABC system (periplasm)
   ATP [cytosol] + H2O [cytosol] + L-Valine [periplasm] → ADP [cytosol] + H+ [cytosol] + Phosphate [cytosol] + L-Valine [cytosol]
   Genes: k79_119_86 or k79_129_52 or k79_32_51 or k79_84_161 or (k79_115_11 and k79_20_6)
   Rhea 29803, 29804; MetaNetX MNXR105187

180. L-valine transport out via proton antiport (periplasm)
   H+ [periplasm] + L-Valine [cytosol] → H+ [cytosol] + L-Valine [periplasm]
   Genes: k79_78_100

181. L-valine reversible transport via proton symport (periplasm)
   H+ [periplasm] + L-Valine [periplasm] → H+ [cytosol] + L-Valine [cytosol]
   Genes: k79_35_191
   MetaNetX MNXR105188